One subsystem of Mada85 (Talon-Jost/SynCom), a genome-scale metabolic model of an organism or community that the file does not name: 8 reactions and 13 genes.

reaction | equation | compartment | EC | gene rule | PMID
Butyryl-CoA dehydrogenase (Etf complex) | 2 NADH + Crotonyl-CoA + 2 Oxidizedferredoxin → 2 NAD + Butyryl-CoA + 2 Reducedferredoxin | cytosol | 1.3.1.109 | gnl_DSMZ_unitig_0_quiver_consensus_2195484_2194336 or gnl_DSMZ_unitig_0_quiver_consensus_2367117_2365975 or gnl_DSMZ_unitig_0_quiver_consensus_2391918_2390749 or gnl_DSMZ_unitig_0_quiver_consensus_3282216_3283349 or gnl_DSMZ_unitig_0_quiver_consensus_347836_346730 or gnl_DSMZ_unitig_0_quiver_consensus_45105_46208 or gnl_DSMZ_unitig_0_quiver_consensus_702856_704010 | -
Butanoyl-CoA:acetate CoA-transferase | Acetate + Butyryl-CoA ⇌ Acetyl-CoA + Butyrate | cytosol | 2.8.3.1, 2.8.3.8 | gnl_DSMZ_unitig_0_quiver_consensus_2355948_2356736 and gnl_DSMZ_unitig_0_quiver_consensus_2356771_2357397 | -
Acetoacetyl-CoA:acetate CoA-transferase | Acetate + Acetoacetyl-CoA ⇌ Acetyl-CoA + Acetoacetate | cytosol | 2.8.3.1, 2.8.3.8 | gnl_DSMZ_unitig_0_quiver_consensus_2355948_2356736 and gnl_DSMZ_unitig_0_quiver_consensus_2356771_2357397 | -
3-hydroxy-5-oxohexanoyl-CoA:acetate CoA-transferase | H+ + Acetyl-CoA + 3-Hydroxy-5-oxohexanoate ⇌ Acetate + 3-Hydroxy-5-oxohexanoyl-CoA | cytosol | 2.8.3.1, 2.8.3.8 | gnl_DSMZ_unitig_0_quiver_consensus_2355948_2356736 and gnl_DSMZ_unitig_0_quiver_consensus_2356771_2357397 | -
Acyl-CoA:acetate CoA-transferase | Acetate + Acyl-CoA → H+ + Acetyl-CoA + Alkanate | cytosol | 2.8.3.1, 2.8.3.8 | gnl_DSMZ_unitig_0_quiver_consensus_2355948_2356736 and gnl_DSMZ_unitig_0_quiver_consensus_2356771_2357397 | -
Acetyl-CoA:hexanoate-CoA transferase | Acetyl-CoA + Hexanoate ⇌ Acetate + Hexanoyl-CoA | cytosol | 2.8.3.1, 2.8.3.8 | gnl_DSMZ_unitig_0_quiver_consensus_2355948_2356736 and gnl_DSMZ_unitig_0_quiver_consensus_2356771_2357397 | -
L-Glutamate:NAD+ oxidoreductase (deaminating) | H2O + NAD + L-Glutamate ⇌ H+ + NH3 + NADH + 2-Oxoglutarate | cytosol | 1.4.1.3 | gnl_DSMZ_unitig_0_quiver_consensus_163371_164681 | -
beta-alanine:2-oxoglutarate aminotransferase | 2-Oxoglutarate + beta-Alanine ⇌ L-Glutamate + 3-Oxopropanoate | cytosol | 2.6.1.120 | gnl_DSMZ_unitig_0_quiver_consensus_1028451_1027147 or gnl_DSMZ_unitig_0_quiver_consensus_3102424_3101120 or gnl_DSMZ_unitig_0_quiver_consensus_3159541_3160728 | -

Subsystem: 4-aminobutanoate degradation V